Pentose and glucuronate interconversions in Prevotella sp. UBA7263 & UBA7283 & RUG423 & RUG136 & RUG144 (metagenomic species pangenome msp_1981)
Subsystem of Gut microbiome atlas model msp_1981, a genome-scale metabolic model of Prevotella sp. UBA7263 & UBA7283 & RUG423 & RUG136 & RUG144 (metagenomic species pangenome msp_1981). It holds 8 reactions.
The model file names no subsystems; reactions are grouped by the subsystem or pathway that their identifiers have in BiGG, VMH, KEGG or MetaCyc, so a group may be only a fragment of its pathway.

1. UDPglucose:NAD+ oxidoreductase (rxn00211), EC 1.1.1.22
   H2O + 2 NAD + UDP-glucose => 2 NADH + 3 H+ + UDPglucuronate  (cytosol)

2. D-xylose:NADP+ 1-oxidoreductase (rxn01042), EC 1.1.1.179
   NADP + Xylose <=> NADPH + H+ + D-Xylonolactone  (cytosol)

3. ATP:D-ribulose 5-phosphotransferase (rxn01114), EC 2.7.1.16, 2.7.1.47
   ATP + D-Ribulose => ADP + D-Ribulose5-phosphate  (cytosol)

4. ATP:D-xylulose 5-phosphotransferase (rxn01199), EC 2.7.1.17
   ATP + D-Lyxulose => ADP + D-Xylulose5-phosphate  (cytosol)

5. L-Arabinose ketol-isomerase (rxn01292), EC 5.3.1.4
   L-Arabinose <=> L-Ribulose  (cytosol)

6. ATP:L-ribulose 5-phosphotransferase (rxn01763), EC 2.7.1.16
   ATP + L-Ribulose => ADP + L-ribulose-5-phosphate  (cytosol)

7. ATP:L-rhamnulose 1-phosphotransferase (rxn01390), EC 2.7.1.5
   ATP + L-Lyxulose <=> ADP + L-Xylulose 1-phosphate  (cytosol)

8. L-Xylulose 1-phosphate lactaldehyde-lyase (rxn01308), EC 4.1.2.19
   L-Xylulose 1-phosphate => Glycerone-phosphate + Glycolaldehyde  (cytosol)